KBase model GCF_000025265.1: Fructose and mannose metabolism
Organism: Conexibacter woesei DSM 14684
7 reactions and 10 genes.
The model file names no subsystems; reactions are grouped by the subsystem or pathway that their identifiers have in BiGG, VMH, KEGG or MetaCyc, so a group may be only a fragment of its pathway.

1. ATP:D-fructose-1-phosphate 6-phosphotransferase (rxn01492_c0), EC 2.7.1.56
   ATP + D-fructose-1-phosphate ⇌ ADP + H+ + D-fructose-1,6-bisphosphate  (cytosol)
   Genes: CWOE_RS03970 and CWOE_RS09335

2. ATP:L-rhamnulose 1-phosphotransferase (rxn02161_c0), EC 2.7.1.5
   ATP + L-Rhamnulose ⇌ ADP + H+ + L-Rhamnulose 1-phosphate  (cytosol)
   Genes: CWOE_RS24170

3. L-Rhamnulose-1-phosphate lactaldehyde-lyase (rxn01621_c0), EC 4.1.2.19
   L-Rhamnulose 1-phosphate ⇌ Glycerone-phosphate + L-Lactaldehyde  (cytosol)
   Genes: CWOE_RS24160

4. D-Fructose 1-phosphate D-glyceraldehyde-3-phosphate-lyase (rxn01870_c0), EC 4.1.2.13
   D-fructose-1-phosphate ⇌ Glycerone-phosphate + D-Glyceraldehyde  (cytosol)
   Genes: CWOE_RS15590 and CWOE_RS07285

5. D-Mannose 6-phosphate 1,6-phosphomutase (rxn01329_c0), EC 5.4.2.8
   D-mannose-6-phosphate ⇌ D-Mannose1-phosphate  (cytosol)
   Genes: CWOE_RS15845 and CWOE_RS23120

6. GTP:alpha-D-mannose-1-phosphate guanylyltransferase (rxn00641_c0), EC 2.7.7.13
   GTP + D-Mannose1-phosphate ⇌ PPi + GDP-mannose  (cytosol)
   Genes: CWOE_RS23120

7. GDP-mannose 4,6-hydro-lyase (GDP-4-dehydro-6-deoxy-D-mannose-forming) (rxn00642_c0), EC 4.2.1.47
   GDP-mannose → H2O + GDP-4-dehydro-D-rhamnose  (cytosol)
   Genes: CWOE_RS27615 and CWOE_RS27605